Path2Models BMID000000140640: Glycolysis / Gluconeogenesis
Organism: Isosphaera pallida (strain ATCC 43644 / DSM 9630 / IS1B)
42 reactions and 71 genes.
The model assigns no subsystems; reactions are grouped by the KEGG pathway of their KEGG reaction, so a group may be only a fragment of its pathway. Arrows are two-way because the pipeline did not curate directions.

- H(+) + D-fructofuranose 1,6-bisphosphate(4-) + ADP ⇌ ATP + beta-D-fructofuranose 6-phosphate(2-) in the intracellular. ATP:D-fructose-6-phosphate 1-phosphotransferase (EC 2.7.1.11), encoded by Isop_1077 or Isop_2970 or Isop_3208 or Isop_3233 or Isop_1121 or MetaCyc_GI5T_1090_MONOMER or MetaCyc_GI5T_2633_MONOMER or MetaCyc_GI5T_3257_MONOMER or MetaCyc_GI5T_3014_MONOMER. KEGG R00756, R04779.
- H2O + D-fructofuranose 1,6-bisphosphate(4-) ⇌ beta-D-fructofuranose 6-phosphate(2-) + phosphate in the intracellular. D-Fructose-1,6-bisphosphate 1-phosphohydrolase (EC 3.1.3.11), encoded by Isop_1121 or Isop_1077 or Isop_2970 or Isop_3208 or Isop_3233 or MetaCyc_GI5T_1135_MONOMER. KEGG R00762, R04780.
- beta-D-fructofuranose 6-phosphate(2-) ⇌ alpha-D-glucose 6-phosphate(2-) in the intracellular. alpha-D-Glucose 6-phosphate ketol-isomerase (EC 5.3.1.9), encoded by Isop_2615 or MetaCyc_GI5T_2653_MONOMER. KEGG R02740.
- alpha-D-glucose 6-phosphate(2-) ⇌ beta-D-glucose 6-phosphate(2-) in the intracellular. alpha-D-Glucose 6-phosphate ketol-isomerase (EC 5.1.3.15, 5.3.1.9), encoded by Isop_2615. KEGG R02739.
- beta-D-fructofuranose 6-phosphate(2-) ⇌ beta-D-glucose 6-phosphate(2-) in the intracellular. D-glucose-6-phosphate aldose-ketose-isomerase (EC 5.3.1.9), encoded by Isop_2615 or MetaCyc_GI5T_2653_MONOMER. KEGG R00771, R03321.
- H(+) + beta-D-glucose 6-phosphate(2-) + ADP ⇌ beta-D-glucose + ATP in the intracellular. ATP:beta-D-glucose 6-phosphotransferase (EC 2.7.1.1, 2.7.1.2), encoded by Isop_0741 or Isop_0829 or Isop_2979. KEGG R01600.
- beta-D-glucose + an oligophosphate ⇌ an oligophosphate + beta-D-glucose 6-phosphate(2-) in the intracellular. Polyphosphate:D-glucose 6-phosphotransferase (EC 2.7.1.63), encoded by Isop_0741 or Isop_0829 or Isop_2979. KEGG R02187.
- an oligophosphate + alpha-D-glucose ⇌ an oligophosphate + alpha-D-glucose 6-phosphate(2-) in the intracellular. Polyphosphate:D-glucose 6-phosphotransferase (EC 2.7.1.63), encoded by Isop_0741 or Isop_0829 or Isop_2979. KEGG R02189.
- H(+) + alpha-D-glucose 6-phosphate(2-) + ADP ⇌ ATP + alpha-D-glucose in the intracellular. ATP:alpha-D-glucose 6-phosphotransferase (EC 2.7.1.1, 2.7.1.2), encoded by Isop_0741 or Isop_0829 or Isop_2979. KEGG R01786.
- H2O + alpha-D-glucose 6-phosphate(2-) ⇌ phosphate + alpha-D-glucose in the intracellular. alpha-D-Glucose 6-phosphate phosphohydrolase (EC 3.1.3.9), encoded by Isop_0741 or Isop_0829 or Isop_2979. KEGG R01788.
- H(+) + AMP + alpha-D-glucose 6-phosphate(2-) ⇌ ADP + alpha-D-glucose in the intracellular. ADP:D-glucose 6-phosphotransferase (EC 2.7.1.147), encoded by Isop_0741 or Isop_0829 or Isop_2979. KEGG R09085.
- beta-D-glucose ⇌ alpha-D-glucose in the intracellular. D-glucose 1-epimerase (EC 5.1.3.3), no gene assigned. KEGG R01602.
- alpha-D-glucose 6-phosphate(2-) ⇌ alpha-D-glucose 1-phosphate(2-) in the intracellular. alpha-D-Glucose 1-phosphate 1,6-phosphomutase (EC 5.4.2.10, 5.4.2.2, 5.4.2.5, 5.4.2.6, 5.4.2.8), encoded by MetaCyc_GI5T_11_MONOMER or MetaCyc_GI5T_85_MONOMER. KEGG R00959.
- H(+) + AMP + beta-D-glucose 6-phosphate(2-) ⇌ beta-D-glucose + ADP in the intracellular. ADP:D-glucose 6-phosphotransferase (EC 2.7.1.147), encoded by Isop_0741 or Isop_0829 or Isop_2979. KEGG R09086.
- H(+) + AMP + D-fructofuranose 1,6-bisphosphate(4-) ⇌ ADP + beta-D-fructofuranose 6-phosphate(2-) in the intracellular. ADP:D-fructose-6-phosphate 1-phosphotransferase (EC 2.7.1.146), encoded by Isop_1077 or Isop_1121 or Isop_2970 or Isop_3208 or Isop_3233. KEGG R05805, R09084.
- 3-phosphonato-D-glyceroyl phosphate(4-) + ADP ⇌ 3-phospho-D-glycerate + ATP in the intracellular. ATP:3-phospho-D-glycerate 1-phosphotransferase (EC 2.7.2.3), encoded by Isop_3518 or MetaCyc_GI5T_3573_MONOMER. KEGG R01512.
- 3-phospho-D-glycerate ⇌ 2-phospho-D-glycerate in the intracellular. 2-Phospho-D-glycerate 2,3-phosphomutase (EC 5.4.2.1, 5.4.2.4), encoded by Isop_0585 or Isop_1334 or Isop_1724 or Isop_2297 or Isop_3516 or MetaCyc_GI5T_1348_MONOMER or MetaCyc_GI5T_2333_MONOMER or MetaCyc_GI5T_2437_MONOMER or MetaCyc_GI5T_3571_MONOMER or MetaCyc_GI5T_593_MONOMER or MetaCyc_GI5T_1749_MONOMER. KEGG R01518.
- H2O + phosphoenolpyruvate ⇌ 2-phospho-D-glycerate in the intracellular. 2-phospho-D-glycerate hydro-lyase (phosphoenolpyruvate-forming) (EC 4.2.1.11), encoded by Isop_1722 or MetaCyc_GI5T_1747_MONOMER. KEGG R00658.
- 2 H(+) + 3-phospho-D-glycerate + 2 reduced ferredoxin ⇌ 2 oxidized ferredoxin + H2O + D-glyceraldehyde 3-phosphate in the intracellular. D-glyceraldehyde-3-phosphate:ferredoxin oxidoreductase (EC 1.2.7.5, 1.2.7.6), encoded by Isop_2935. KEGG R07159.
- H(+) + NADH(2-) + 3-phosphonato-D-glyceroyl phosphate(4-) ⇌ D-glyceraldehyde 3-phosphate + NAD(+) + phosphate in the intracellular. D-glyceraldehyde-3-phosphate:NAD+ oxidoreductase (phosphorylating) (EC 1.2.1.12, 1.2.1.13, 1.2.1.59), encoded by Isop_3519 or MetaCyc_GI5T_3574_MONOMER. KEGG R01061.
- glycerone phosphate ⇌ D-glyceraldehyde 3-phosphate in the intracellular. D-glyceraldehyde-3-phosphate aldose-ketose-isomerase (EC 5.3.1.1), encoded by Isop_1881 or MetaCyc_GI5T_1911_MONOMER. KEGG R01015.
- H(+) + 3-phosphonato-D-glyceroyl phosphate(4-) + NADPH ⇌ NADP(+) + D-glyceraldehyde 3-phosphate + phosphate in the intracellular. D-glyceraldehyde-3-phosphate:NADP+ oxidoreductase (phosphorylating) (EC 1.2.1.13, 1.2.1.59), encoded by Isop_3519. KEGG R01063.
- H2O + NADP(+) + D-glyceraldehyde 3-phosphate ⇌ 2 H(+) + 3-phospho-D-glycerate + NADPH in the intracellular. D-glyceraldehyde 3-phosphate:NADP+ oxidoreductase (EC 1.2.1.9), encoded by Isop_2935. KEGG R01058.
- D-fructofuranose 1,6-bisphosphate(4-) ⇌ D-glyceraldehyde 3-phosphate + glycerone phosphate in the intracellular. D-fructose-1,6-bisphosphate D-glyceraldehyde-3-phosphate-lyase (glycerone-phosphate-forming) (EC 4.1.2.13), no gene assigned. KEGG R01068, R01070.
- H2O + NADP(+) + acetaldehyde ⇌ 2 H(+) + acetate + NADPH in the intracellular. Acetaldehyde:NADP+ oxidoreductase (EC 1.2.1.3, 1.2.1.4, 1.2.1.5), encoded by Isop_1288 or Isop_3556. KEGG R00711.
- H2O + acetaldehyde + NAD(+) ⇌ 2 H(+) + NADH(2-) + acetate in the intracellular. Acetaldehyde:NAD+ oxidoreductase (EC 1.17.1.4, 1.2.1.18, 1.2.1.19, 1.2.1.21, 1.2.1.22, 1.2.1.24, 1.2.1.28, 1.2.1.3, 1.2.1.31, 1.2.1.32, 1.2.1.36, 1.2.1.39, 1.2.1.41, 1.2.1.46, 1.2.1.47, 1.2.1.48, 1.2.1.5, 1.2.1.69, 1.2.1.8, 1.5.1.12), encoded by Isop_1288 or Isop_3556 or MetaCyc_GI5T_128_MONOMER or MetaCyc_GI5T_686_MONOMER or MetaCyc_GI5T_1652_MONOMER or MetaCyc_GI5T_3611_MONOMER. KEGG R00710.
- diphosphate(3-) + AMP + acetyl-CoA(4-) ⇌ CoA + acetate + ATP in the intracellular. Acetate:CoA ligase (AMP-forming) (EC 6.2.1.1), encoded by Isop_2641 or MetaCyc_GI5T_2679_MONOMER. KEGG R00235.
- CoA + acetate + ATP ⇌ acetyl-CoA(4-) + ADP + phosphate in the intracellular. Acetate:CoA ligase (ADP-forming) (EC 6.2.1.13), encoded by Isop_2641. KEGG R00229.
- dihydrolipoylprotein + acetyl-CoA(4-) ⇌ CoA + [Dihydrolipoyllysine-residue acetyltransferase] S-acetyldihydrolipoyllysine in the intracellular. acetyl-CoA:enzyme N6-(dihydrolipoyl)lysine S-acetyltransferase (EC 2.3.1.12), encoded by Isop_0843 or Isop_0046 or Isop_0310 or Isop_0841 or Isop_0842 or Isop_2794. KEGG R02569.
- H(+) + [Dihydrolipoyllysine-residue acetyltransferase] S-acetyldihydrolipoyllysine + Thiamine diphosphate ⇌ 2-Hydroxyethyl-ThPP + Enzyme N6-(lipoyl)lysine in the intracellular. R03270 (EC 1.2.4.1), encoded by Isop_0841 or Isop_0842 or Isop_0046 or Isop_0310 or Isop_0843 or Isop_2794. KEGG R03270.
- H(+) + H(+) + pyruvate + Thiamine diphosphate ⇌ CO(2) + 2-Hydroxyethyl-ThPP in the intracellular. pyruvate:thiamin diphosphate acetaldehydetransferase (decarboxylating) (EC 1.2.4.1, 2.2.1.6, 4.1.1.1), encoded by Isop_0841 or Isop_0842 or Isop_0284 or Isop_0933 or Isop_2596 or Isop_0046 or Isop_0310 or Isop_0843 or Isop_2794 or MetaCyc_GI5T_424_MONOMER or MetaCyc_GI5T_851_MONOMER or MetaCyc_GI5T_852_MONOMER. KEGG R00014.
- CO(2) + ADP + phosphoenolpyruvate ⇌ ATP + oxaloacetate in the intracellular. ATP:oxaloacetate carboxy-lyase (transphosphorylating;phosphoenolpyruvate-forming) (EC 4.1.1.49), encoded by Isop_3735 or MetaCyc_GI5T_3795_MONOMER. KEGG R00341.
- H(+) + oxaloacetate + GTP ⇌ CO(2) + GDP(2-) + phosphoenolpyruvate in the intracellular. GTP:oxaloacetate carboxy-lyase (adding GTP;phosphoenolpyruvate-forming) (EC 4.1.1.32), encoded by Isop_3735. KEGG R00431.
- H(+) + CO(2) + reduced ferredoxin + acetyl-CoA(4-) ⇌ CoA + oxidized ferredoxin + pyruvate in the intracellular. pyruvate:ferredoxin 2-oxidoreductase (CoA-acetylating) (EC 1.2.7.-, 1.2.7.1), encoded by Isop_0046 or Isop_0310 or Isop_0841 or Isop_0842 or Isop_0843 or Isop_1388 or Isop_2794. KEGG R01196.
- H(+) + NADH(2-) + pyruvate ⇌ (S)-lactate + NAD(+) in the intracellular. (S)-Lactate:NAD+ oxidoreductase (EC 1.1.1.27), encoded by Isop_1634 or MetaCyc_GI5T_744_MONOMER. KEGG R00703.
- H(+) + NADH(2-) + acetaldehyde ⇌ ethanol + NAD(+) in the intracellular. ethanol:NAD+ oxidoreductase (EC 1.1.1.1, 1.1.1.6, 1.1.1.71, 1.1.1.78), encoded by Isop_0422 or MetaCyc_GI5T_1652_MONOMER. KEGG R00754.
- H(+) + NADPH + acetaldehyde ⇌ ethanol + NADP(+) in the intracellular. Ethanol:NADP+ oxidoreductase (EC 1.1.1.1, 1.1.1.184, 1.1.1.191, 1.1.1.2, 1.1.1.21, 1.1.1.215, 1.1.1.263, 1.1.1.265, 1.1.1.283, 1.1.1.71, 1.1.1.72, 1.1.1.79, 1.1.1.91), encoded by Isop_0422. KEGG R00746.
- 2 H(+) + 2 ferrocytochrome c + acetaldehyde ⇌ 2 ferricytochrome c + ethanol in the intracellular. ethanol:cytochrome c oxidoreductase (EC 1.1.2.8), encoded by Isop_0422. KEGG R05198.
- 2 H(+) + 2 a reduced cytochrome cL + acetaldehyde ⇌ ethanol + 2 Cytochrome cL in the intracellular. ethanol:cytochrome c oxidoreductase (EC 1.1.2.7), encoded by Isop_0422. KEGG R09127.
- H(+) + NADH(2-) + Enzyme N6-(lipoyl)lysine ⇌ dihydrolipoylprotein + NAD(+) in the intracellular. enzyme N6-(dihydrolipoyl)lysine:NAD+ oxidoreductase (EC 1.8.1.4), encoded by Isop_0046 or Isop_0310 or Isop_2794 or Isop_0044 or Isop_0045 or Isop_0416 or Isop_0417 or Isop_0418 or Isop_0841 or Isop_0842 or Isop_0843. KEGG R07618.
- pyruvate + ATP ⇌ H(+) + ADP + phosphoenolpyruvate in the intracellular. ATP:pyruvate 2-O-phosphotransferase (EC 2.7.1.40), encoded by Isop_3731 or Isop_1641 or MetaCyc_GI5T_3791_MONOMER. KEGG R00200.
- H(+) + CO(2) + phosphoenolpyruvate + IDP ⇌ ITP(3-) + oxaloacetate in the intracellular. ITP:oxaloacetate carboxy-lyase (adding ITP; phosphoenolpyruvate-forming) (EC 4.1.1.32, 4.1.1.49), encoded by Isop_3735. KEGG R00726.